Transport, Outer Membrane Porin in Kallipyga gabonensis GM4
Subsystem of EMBL GEMs Kallipyga gabonensis GM4, a genome-scale metabolic model of Kallipyga gabonensis GM4. It holds 16 reactions.
The model file names no subsystems; reactions are grouped by the subsystem or pathway that their identifiers have in BiGG, VMH, KEGG or MetaCyc, so a group may be only a fragment of its pathway.

reaction | equation | compartment | EC | gene rule | PMID
Adenine transport via diffusion (extracellular to periplasm) | Adenine [extracellular space] <=> Adenine [periplasm] | several | - | - | -
L-aspartate transport via diffusion (extracellular to periplasm) | L-Aspartate [extracellular space] <=> L-Aspartate [periplasm] | several | - | - | -
Cadmium (Cd+2) transport via diffusion (extracellular to periplasm) | Cadmium [extracellular space] <=> Cadmium [periplasm] | several | - | - | -
Copper (Cu+2) transport via diffusion (extracellular to periplasm) | Cu2+ [extracellular space] <=> Cu2+ [periplasm] | several | - | - | -
Fructoselysine transporter via diffusion (extracellular) | Fructoselysine [extracellular space] <=> Fructoselysine [periplasm] | several | - | - | -
Glycerophosphserine transport via diffusion (extracellular to periplasm) | Glycerophosphoserine [extracellular space] <=> Glycerophosphoserine [periplasm] | several | - | - | -
D-galactose transport via diffusion (extracellular to periplasm) | D-Galactose [extracellular space] <=> D-Galactose [periplasm] | several | - | - | -
Glucose transport via diffusion (extracellular to periplasm) | D-Glucose [extracellular space] <=> D-Glucose [periplasm] | several | - | - | -
H2O transport via diffusion (extracellular to periplasm) | H2O [extracellular space] <=> H2O [periplasm] | several | - | none (spontaneous) | -
Potassium transport via diffusion (extracellular to periplasm) | Potassium [extracellular space] <=> Potassium [periplasm] | several | - | - | -
L-alanyl-L-glutamate transport via diffusion (extracellular to periplasm) | L-alanine-L-glutamate [extracellular space] <=> L-alanine-L-glutamate [periplasm] | several | - | - | -
Melibiose transport via diffusion (extracellular to periplasm) | Melibiose [extracellular space] <=> Melibiose [periplasm] | several | - | - | -
Manganese (Mn+2) transport via diffusion (extracellular to periplasm) | Mn2+ [extracellular space] <=> Mn2+ [periplasm] | several | - | - | -
Ammonia transport via diffusion (extracellular to periplasm) | Ammonium [extracellular space] <=> Ammonium [periplasm] | several | - | none (spontaneous) | -
Putrescine transport via diffusion (extracellular to periplasm) | Putrescine [extracellular space] <=> Putrescine [periplasm] | several | - | - | -
Ribose transport via diffusion (extracellular to periplasm) | D-Ribose [extracellular space] <=> D-Ribose [periplasm] | several | - | - | -